# Inositol phosphate metabolism - Campylobacter coli 15-537360
KEGG pathway ccq00562
Organism: Campylobacter coli 15-537360 (Prokaryotes > Bacteria > Campylobacterota > Campylobacter)
The steps and any description are KEGG's general ones. This genome's genes are matched to them by orthology.
Class: Metabolism > Carbohydrate metabolism

Reactions
  1D-myo-Inositol 3-phosphate => myo-Inositol. 1D-myo-Inositol 3-phosphate + H2O <=> myo-Inositol + Orthophosphate (R01187, EC 3.1.3.25). Catalysed by myo-inositol-1(or 4)-monophosphatase: N149_1582.
  Inositol 1-phosphate => myo-Inositol. Inositol 1-phosphate + H2O <=> myo-Inositol + Orthophosphate (R01185, EC 3.1.3.25). Catalysed by myo-inositol-1(or 4)-monophosphatase: N149_1582.
  Glycerone phosphate => D-Glyceraldehyde 3-phosphate. D-Glyceraldehyde 3-phosphate <=> Glycerone phosphate (R01015, EC 5.3.1.1). Catalysed by triosephosphate isomerase (TIM): N149_1362.
  myo-Inositol 4-phosphate => myo-Inositol. myo-Inositol 4-phosphate + H2O <=> myo-Inositol + Orthophosphate (R01186, EC 3.1.3.25). Catalysed by myo-inositol-1(or 4)-monophosphatase: N149_1582.
